1354.41 (emmamglass/PATHGENN): Phenylalanine, tyrosine and tryptophan biosynthesis
Organism: Enterococcus hirae
15 reactions and 20 genes.
The model file names no subsystems; reactions are grouped by the subsystem or pathway that their identifiers have in BiGG, VMH, KEGG or MetaCyc, so a group may be only a fragment of its pathway.
Identifiers like ehr:EHR_02985 are KEGG genes, often of other species, which seem to stand in for this genome's matching genes.

1. Dahpsyn-Rxn.N (rxn38069_c), EC 2.5.1.54, 4.1.2.15
   Phosphoenolpyruvate + D-Erythrose4-phosphate + H2O → DAHP + Phosphate  (cytosol)
   Genes: ehr:EHR_02985

2. 3-Dehydroquinate-Synthase-Rxn.D (rxn32559_c), EC 4.2.3.4
   DAHP → 5-Dehydroquinate + Phosphate  (cytosol)
   Genes: ehr:EHR_02980 or cml:BN424_1542

3. 3-DEHYDROQUINATE-DEHYDRATASE-RXN (rxn30580_c), EC 4.2.1.10
   5-Dehydroquinate ⇌ H2O + 3-Dehydroshikimate  (cytosol)
   Genes: ehr:EHR_09730

4. Shikimate 5-Dehydrogenase (rxn27110_c), EC 1.1.1.25, 1.1.1.282
   Shikimate + NADP ⇌ 3-Dehydroshikimate + NADPH + H+  (cytosol)
   Genes: fpla:A4U99_01790 or ehr:EHR_12010 or ptp:RCA23_c30470

5. L-Arogenate hydro-lyase (decarboxylating) (rxn19253_c), EC 4.2.1.51, 4.2.1.91
   Pretyrosine + H+ → CO2 + L-Phenylalanine + H2O  (cytosol)
   Genes: fva:FV113G1_16900 or dho:Dia5BBH33_14200 or yro:CH64_3411 or svc:STVA_04140 or ehr:EHR_02950

6. L-arogenate:2-oxoglutarate aminotransferase (rxn37694_c), EC 2.6.1.57, 2.6.1.78
   Oxaloacetate + Pretyrosine ⇌ L-Aspartate + Prephenate  (cytosol)
   Genes: mdv:C5Q96_00430

7. Prephenate Dehydratase (rxn33346_c), EC 4.2.1.51, 4.2.1.91
   Prephenate + H+ → Phenylpyruvate + H2O + CO2  (cytosol)
   Genes: fva:FV113G1_16900 or dho:Dia5BBH33_14200 or yro:CH64_3411 or svc:STVA_04140 or ehr:EHR_02950

8. Prephenate Dehydrogenase (rxn33078_c), EC 1.3.1.12
   NAD + Prephenate → p-hydroxyphenylpyruvate + NADH + CO2  (cytosol)
   Genes: emu:EMQU_0505

9. ATP:shikimate 3-phosphotransferase (rxn38710_c), EC 2.7.1.71
   ATP + Shikimate ⇌ ADP + H+ + 3-phosphoshikimate  (cytosol)
   Genes: ehr:EHR_02955

10. 3-Phosphoshikimate 1-Carboxyvinyltransferase (rxn33166_c), EC 2.5.1.19
   3-phosphoshikimate + Phosphoenolpyruvate → 5-O--1-Carboxyvinyl-3-phosphoshikimate + Phosphate  (cytosol)
   Genes: emg:BBD33_02220 or ehr:EHR_02960

11. Chorismate Synthase (rxn32460_c), EC 4.2.3.5
   5-O--1-Carboxyvinyl-3-phosphoshikimate → Chorismate + Phosphate  (cytosol)
   Genes: ehr:EHR_02975

12. ANS (rxn38043_c), EC 4.1.3.27
   L-Glutamine + Chorismate → Anthranilate + Pyruvate + L-Glutamate + H+  (cytosol)
   Genes: sen:SACE_5354

13. ANPRT (rxn38274_c), EC 2.4.2.18
   Anthranilate + PRPP → N-5-phosphoribosyl-anthranilate + PPi + H+  (cytosol)
   Genes: daa:AKL17_1428

14. Chorismate Pyruvate-Lyase (Amino-Accepting; Anthranilate-Forming) (rxn32242_c), EC 4.1.3.27
   NH3 + Chorismate → H2O + Pyruvate + H+ + Anthranilate  (cytosol)
   Genes: sen:SACE_5354

15. Chorismate pyruvatemutase (rxn01256_c), EC 5.4.99.5
   Chorismate → Prephenate  (cytosol)